Cardiolipin Biosynthesis CL(16:1(9Z)/20:3(11Z,14Z,17Z)/22:6(4Z,7Z,10Z,13Z,16Z,19Z)/16:0) (SMP0641961)

Organism: Rattus norvegicus
Category: Metabolite Pathway / Metabolic

Description
Cardiolipin (CL) is an important component of the inner mitochondrial membrane where it constitutes about 20% of the total lipid composition. It is essential for the optimal function of numerous enzymes that are involved in mitochondrial energy metabolism (Wikipedia). Cardiolipin biosynthesis occurs mainly in the mitochondria, but there also exists an alternative synthesis route for CDP-diacylglycerol that takes place in the endoplasmic reticulum. This second route may supplement this pathway. All membrane-localized enzymes are coloured dark green in the image. First, dihydroxyacetone phosphate (or glycerone phosphate) from glycolysis is used by the cytosolic enzyme glycerol-3-phosphate dehydrogenase [NAD(+)] to synthesize sn-glycerol 3-phosphate. Second, the mitochondrial outer membrane enzyme glycerol-3-phosphate acyltransferase esterifies an acyl-group to the sn-1 position of sn-glycerol 3-phosphate to form 1-acyl-sn-glycerol 3-phosphate (lysophosphatidic acid or LPA). Third, the enzyme 1-acyl-sn-glycerol-3-phosphate acyltransferase converts LPA into phosphatidic acid (PA or 1,2-diacyl-sn-glycerol 3-phosphate) by esterifying an acyl-group to the sn-2 position of the glycerol backbone. PA is then transferred to the inner mitochondrial membrane to continue cardiolipin synthesis. Fourth, magnesium-dependent phosphatidate cytidylyltransferase catalyzes the conversion of PA into CDP-diacylglycerol. Fifth, CDP-diacylglycerol--glycerol-3-phosphate 3-phosphatidyltransferase synthesizes phosphatidylglycerophosphate (PGP). Sixth, phosphatidylglycerophosphatase and protein-tyrosine phosphatase dephosphorylates PGP to form phosphatidylglycerol (PG). Last, cardiolipin synthase catalyzes the synthesis of cardiolipin by transferring a phosphatidyl group from a second CDP-diacylglycerol to PG. It requires a divalent metal cation cofactor.

References
PMID 15057822, PMID 22673903, PMID 15489334, PMID 15632090